ethylene biosynthesis V (engineered) in Pseudomonas putida KT2440
Subsystem of RA8 (SystemsBioinformatics/pub-data), a genome-scale metabolic model of Pseudomonas putida KT2440. It holds 7 reactions and 8 genes.

1. 2,3-bisphosphoglycerate-independent phosphoglycerate mutase;cofactor-independent phosphoglycerate mutase;2,3-bisphosphoglycerate-dependent phosphoglycerate mutase, EC 5.4.2.12
   2-phospho-D-glycerate ⇌ 3-phospho-D-glycerate  (system)
   Genes: PP_5056

2. enolase;phosphoglycerate enolase;phosphopyruvate hydratase, EC 4.2.1.11
   2-phospho-D-glycerate ⇌ phosphoenolpyruvate + H2O  (system)
   Genes: PP_1612

3. phosphoenolpyruvate carboxylase, EC 4.1.1.31
   hydrogencarbonate + phosphoenolpyruvate → oxaloacetate + phosphate  (system)
   Genes: PP_1505

4. citrate synthase;, EC 2.3.3.16, 2.3.3.1
   acetyl-CoA + oxaloacetate + H2O → citrate + coenzyme A + H+  (system)
   Genes: PP_4194

5. aconitase;citrate hydro-lyase (cis-aconitate-forming);aconitate hydratase;citrate dehydratase;Cytoplasmic aconitate hydratase
   citrate ⇌ cis-aconitate + H2O  (system)
   Genes: PP_2112 or PP_2336 or PP_2339

6. aconitate hydratase;D-threo-isocitrate hydro-lyase (cis-aconitate-forming);aconitase
   cis-aconitate + H2O ⇌ D-threo-isocitrate  (system)
   Genes: PP_2112 or PP_2336 or PP_2339

7. isocitrate dehydrogenase;NADP-dependent isocitrate dehydrogenase;NADP+-dependent isocitrate dehydrogenase, EC 1.1.1.42
   NADP+ + D-threo-isocitrate ⇌ 2-oxoglutarate + CO2 + NADPH  (system)
   Genes: PP_4012